One subsystem of Microcystis_aeruginosa_PCC_7941_net_KBase_model (jackmeersman/ComputationalBiologyResearch), a genome-scale metabolic model of Microcystis aeruginosa PCC 7941: 27 reactions and 39 genes.
The model file names no subsystems; reactions are grouped by the subsystem or pathway that their identifiers have in BiGG, VMH, KEGG or MetaCyc, so a group may be only a fragment of its pathway.

1. Dodecanoyl acyl carrier protein malonyl CoA C acyltransferasedecarboxylating oxoacyl and enoyl reducing, EC 1.3.1.9, 2.3.1.86
   NADH + 2 H+ + (2E)-Dodecenoyl-[acp] -> NAD + Dodecanoyl-ACP  (cytosol_0)
   Genes: kb|g.26112.CDS.1422

2. dodecanoyl acyl carrier protein malonyl acyl carrier protein C acyltransferase decarboxylating, EC 2.3.1.179, 2.3.1.180, 2.3.1.41
   Dodecanoyl-ACP + Malonyl-acyl-carrierprotein- -> CO2 + 3-oxotetradecanoyl-acp + ACP  (cytosol_0)
   Genes: ((kb|g.26112.CDS.1696 or kb|g.26112.CDS.2116) and (kb|g.26112.CDS.254)) or ((kb|g.26112.CDS.700))

3. 3R 3 Hydroxytetradecanoyl acyl carrier protein NADP oxidoreductase, EC 1.1.1.100, 2.3.1.85, 2.3.1.86
   NADP + HMA <-> NADPH + 3-oxotetradecanoyl-acp  (cytosol_0)
   Genes: kb|g.26112.CDS.827 or kb|g.26112.CDS.402 or kb|g.26112.CDS.2394 or kb|g.26112.CDS.121 or kb|g.26112.CDS.2321 or kb|g.26112.CDS.1043

4. Acyl carrier protein acetyltransferase
   CoA + H+ + hexadecanoyl-acp <-> Palmitoyl-CoA + ACP  (cytosol_0)
   Genes: kb|g.26112.CDS.1233 or kb|g.26112.CDS.1173 or kb|g.26112.CDS.4866 or kb|g.26112.CDS.1889 or kb|g.26112.CDS.1911 or kb|g.26112.CDS.1414 or kb|g.26112.CDS.231

5. Malonyl CoA acyl carrier protein S malonyltransferase, EC 2.3.1.39, 2.3.1.85, 2.3.1.86
   H+ + Malonyl-CoA + ACP <-> CoA + Malonyl-acyl-carrierprotein-  (cytosol_0)
   Genes: kb|g.26112.CDS.1233 or kb|g.26112.CDS.1173 or kb|g.26112.CDS.4866 or kb|g.26112.CDS.1889 or kb|g.26112.CDS.1911 or kb|g.26112.CDS.1414 or kb|g.26112.CDS.231

6. butyryl acyl carrier protein malonyl acyl carrier protein C acyltransferase decarboxylating, EC 2.3.1.179, 2.3.1.180, 2.3.1.41
   Butyryl-ACP + Malonyl-acyl-carrierprotein- -> CO2 + 3-Oxohexanoyl-[acp] + ACP  (cytosol_0)
   Genes: ((kb|g.26112.CDS.1696 or kb|g.26112.CDS.2116) and (kb|g.26112.CDS.254)) or ((kb|g.26112.CDS.700))

7. (3R)-3-Hydroxyhexanoyl-[acyl-carrier-protein]:NADP+ oxidoreductase, EC 1.1.1.100, 2.3.1.85, 2.3.1.86
   NADP + D-3-Hydroxyhexanoyl-[acp] <-> NADPH + 3-Oxohexanoyl-[acp]  (cytosol_0)
   Genes: kb|g.26112.CDS.2394 or kb|g.26112.CDS.402 or kb|g.26112.CDS.827 or kb|g.26112.CDS.1043 or kb|g.26112.CDS.121 or kb|g.26112.CDS.2321

8. acetyl-CoA:[acyl-carrier-protein] S-acetyltransferase, EC 2.3.1.179, 2.3.1.180, 2.3.1.38
   Acetyl-CoA + ACP <-> CoA + Acetyl-ACP  (cytosol_0)
   Genes: (kb|g.26112.CDS.2116 or kb|g.26112.CDS.1696) and (kb|g.26112.CDS.254)

9. Acyl acyl carrier protein malonyl acyl carrier protein C acyltransferase decarboxylating, EC 2.3.1.179, 2.3.1.180, 2.3.1.41
   Malonyl-acyl-carrierprotein- + Acetyl-ACP -> CO2 + Acetoacetyl-ACP + ACP  (cytosol_0)
   Genes: ((kb|g.26112.CDS.1696 or kb|g.26112.CDS.2116) and (kb|g.26112.CDS.254)) or ((kb|g.26112.CDS.700))

10. (3R)-3-Hydroxybutanoyl-[acyl-carrier protein]:NADP+ oxidoreductase, EC 1.1.1.100, 2.3.1.85, 2.3.1.86
   NADP + (R)-3-Hydroxybutanoyl-[acyl-carrier protein] <-> NADPH + Acetoacetyl-ACP  (cytosol_0)
   Genes: kb|g.26112.CDS.2321 or kb|g.26112.CDS.121 or kb|g.26112.CDS.1043 or kb|g.26112.CDS.827 or kb|g.26112.CDS.402 or kb|g.26112.CDS.2394

11. hexanoyl acyl carrier protein malonyl acyl carrier protein C acyltransferase decarboxylating, EC 2.3.1.179, 2.3.1.180, 2.3.1.41
   H+ + Hexanoyl-ACP + Malonyl-acyl-carrierprotein- -> CO2 + 3-oxooctanoyl-acp + ACP  (cytosol_0)
   Genes: ((kb|g.26112.CDS.254) and (kb|g.26112.CDS.2116 or kb|g.26112.CDS.1696)) or ((kb|g.26112.CDS.700))

12. (3R)-3-Hydroxyoctanoyl-[acyl-carrier-protein]:NADP+ oxidoreductase, EC 1.1.1.100, 2.3.1.85, 2.3.1.86
   NADP + (R)-3-Hydroxyoctanoyl-[acyl-carrier protein] <-> NADPH + H+ + 3-oxooctanoyl-acp  (cytosol_0)
   Genes: kb|g.26112.CDS.1043 or kb|g.26112.CDS.121 or kb|g.26112.CDS.2321 or kb|g.26112.CDS.402 or kb|g.26112.CDS.2394 or kb|g.26112.CDS.827

13. Decanoyl acyl carrier protein malonyl acyl carrier protein C acyltransferase decarboxylating, EC 2.3.1.179, 2.3.1.180, 2.3.1.41
   Decanoyl-ACP + Malonyl-acyl-carrierprotein- -> CO2 + 3-oxododecanoyl-acp + ACP  (cytosol_0)
   Genes: ((kb|g.26112.CDS.1696 or kb|g.26112.CDS.2116) and (kb|g.26112.CDS.254)) or ((kb|g.26112.CDS.700))

14. (3R)-3-Hydroxydodecanoyl-[acyl-carrier-protein]:NADP+ oxidoreductase, EC 1.1.1.100, 2.3.1.85, 2.3.1.86
   NADP + D-3-Hydroxydodecanoyl-[acp] <-> NADPH + 3-oxododecanoyl-acp  (cytosol_0)
   Genes: kb|g.26112.CDS.827 or kb|g.26112.CDS.2394 or kb|g.26112.CDS.402 or kb|g.26112.CDS.2321 or kb|g.26112.CDS.121 or kb|g.26112.CDS.1043

15. Tetradecanoyl acyl carrier protein malonyl acyl carrier protein C acyltransferase decarboxylating, EC 2.3.1.179, 2.3.1.180, 2.3.1.41
   Myristoyl-ACP + Malonyl-acyl-carrierprotein- -> CO2 + 3-oxohexadecanoyl-acp + ACP  (cytosol_0)
   Genes: ((kb|g.26112.CDS.2116 or kb|g.26112.CDS.1696) and (kb|g.26112.CDS.254)) or ((kb|g.26112.CDS.700))

16. (3R)-3-Hydroxypalmitoyl-[acyl-carrier-protein]:NADP+ oxidoreductase, EC 1.1.1.100, 2.3.1.85, 2.3.1.86
   NADP + R-3-hydroxypalmitoyl-acyl-carrierprotein- <-> NADPH + 3-oxohexadecanoyl-acp  (cytosol_0)
   Genes: kb|g.26112.CDS.827 or kb|g.26112.CDS.2394 or kb|g.26112.CDS.402 or kb|g.26112.CDS.121 or kb|g.26112.CDS.2321 or kb|g.26112.CDS.1043

17. Octanoyl acyl carrier protein malonyl acyl carrier protein C acyltransferase decarboxylating, EC 2.3.1.179, 2.3.1.180, 2.3.1.41
   Octanoyl-ACP + Malonyl-acyl-carrierprotein- -> CO2 + 3-oxodecanoyl-acp + ACP  (cytosol_0)
   Genes: ((kb|g.26112.CDS.254) and (kb|g.26112.CDS.2116 or kb|g.26112.CDS.1696)) or ((kb|g.26112.CDS.700))

18. (3R)-3-Hydroxydecanoyl-[acyl-carrier-protein]:NADP+ oxidoreductase, EC 1.1.1.100, 2.3.1.85, 2.3.1.86
   NADP + (R)-3-Hydroxydecanoyl-[acyl-carrier protein] <-> NADPH + H+ + 3-oxodecanoyl-acp  (cytosol_0)
   Genes: kb|g.26112.CDS.1043 or kb|g.26112.CDS.2321 or kb|g.26112.CDS.121 or kb|g.26112.CDS.2394 or kb|g.26112.CDS.402 or kb|g.26112.CDS.827

19. Decanoyl acyl carrier protein malonyl CoA C acyltransferasedecarboxylating oxoacyl and enoyl reducing, EC 1.3.1.9, 2.3.1.86
   NADH + 2 H+ + (2E)-Decenoyl-[acp] -> NAD + Decanoyl-ACP  (cytosol_0)
   Genes: kb|g.26112.CDS.1422

20. Butyryl acyl carrier protein malonyl CoA C acyltransferasedecarboxylating oxoacyl and enoyl reducing, EC 1.3.1.9, 2.3.1.86
   NADH + 2 H+ + But-2-enoyl-[acyl-carrier protein] -> NAD + Butyryl-ACP  (cytosol_0)
   Genes: kb|g.26112.CDS.1422

21. rxn07579, EC 1.3.1.-, 1.3.1.9
   NADH + H+ + (2E)-Octadecenoyl-[acp] <-> NAD + Stearoyl-[acyl-carrier protein]  (cytosol_0)
   Genes: kb|g.26112.CDS.1422

22. Octanoyl acyl carrier protein malonyl CoA C acyltransferasedecarboxylating oxoacyl and enoyl reducing, EC 1.3.1.9, 2.3.1.86
   NADH + H+ + (2E)-Octenoyl-[acp] -> NAD + Octanoyl-ACP  (cytosol_0)
   Genes: kb|g.26112.CDS.1422

23. Palmitate:CoA ligase (AMP-forming), EC 6.2.1.3
   ATP + CoA + Palmitate -> PPi + AMP + H+ + Palmitoyl-CoA  (cytosol_0)
   Genes: kb|g.26112.CDS.2104 or kb|g.26112.CDS.2071 or kb|g.26112.CDS.2773 or kb|g.26112.CDS.1189 or kb|g.26112.CDS.1548 or kb|g.26112.CDS.1128 or kb|g.26112.CDS.822 or kb|g.26112.CDS.905 or kb|g.26112.CDS.3462 or kb|g.26112.CDS.1375 or kb|g.26112.CDS.4148 or kb|g.26112.CDS.2819 or kb|g.26112.CDS.810 or kb|g.26112.CDS.1988 or kb|g.26112.CDS.94 or kb|g.26112.CDS.4516 or kb|g.26112.CDS.1510 or kb|g.26112.CDS.693 or kb|g.26112.CDS.4293 or kb|g.26112.CDS.4101

24. Acetyl-CoA:carbon-dioxide ligase (ADP-forming), EC 6.4.1.2
   ATP + Acetyl-CoA + H2CO3 <-> ADP + Phosphate + H+ + Malonyl-CoA  (cytosol_0)
   Genes: kb|g.26112.CDS.2330

25. Hexadecanoyl acyl carrier protein malonyl CoA C acyltransferasedecarboxylating oxoacyl and enoyl reducing, EC 1.3.1.9, 2.3.1.86
   NADH + H+ + (2E)-Hexadecenoyl-[acp] -> NAD + hexadecanoyl-acp  (cytosol_0)
   Genes: kb|g.26112.CDS.1422

26. Tetradecanoyl acyl carrier protein malonyl CoA C acyltransferasedecarboxylating oxoacyl and enoyl reducing, EC 1.3.1.9, 2.3.1.86
   NADH + 2 H+ + (2E)-Tetradecenoyl-[acp] -> NAD + Myristoyl-ACP  (cytosol_0)
   Genes: kb|g.26112.CDS.1422

27. Hexanoyl acyl carrier protein malonyl CoA C acyltransferasedecarboxylating oxoacyl and enoyl reducing, EC 1.3.1.9, 2.3.1.86
   NADH + H+ + (2E)-Hexenoyl-[acp] -> NAD + Hexanoyl-ACP  (cytosol_0)
   Genes: kb|g.26112.CDS.1422

Genes: kb|g.26112.CDS.1696, kb|g.26112.CDS.2116, kb|g.26112.CDS.254, kb|g.26112.CDS.700, kb|g.26112.CDS.1422, kb|g.26112.CDS.1233, kb|g.26112.CDS.1173, kb|g.26112.CDS.4866, kb|g.26112.CDS.1889, kb|g.26112.CDS.1911, kb|g.26112.CDS.1414, kb|g.26112.CDS.231, kb|g.26112.CDS.827, kb|g.26112.CDS.2394, kb|g.26112.CDS.402, kb|g.26112.CDS.121, kb|g.26112.CDS.2321, kb|g.26112.CDS.1043, kb|g.26112.CDS.2104, kb|g.26112.CDS.2071, kb|g.26112.CDS.2773, kb|g.26112.CDS.1189, kb|g.26112.CDS.1548, kb|g.26112.CDS.1128, kb|g.26112.CDS.822, kb|g.26112.CDS.905, kb|g.26112.CDS.3462, kb|g.26112.CDS.1375, kb|g.26112.CDS.4148, kb|g.26112.CDS.2819, kb|g.26112.CDS.810, kb|g.26112.CDS.1988, kb|g.26112.CDS.94, kb|g.26112.CDS.4516, kb|g.26112.CDS.1510, kb|g.26112.CDS.693, kb|g.26112.CDS.4293, kb|g.26112.CDS.4101, kb|g.26112.CDS.2330

Subsystem: Fatty acid biosynthesis